One subsystem of AGORA2 Bifidobacterium dentium JCVIHMP022, a genome-scale metabolic model of Bifidobacterium dentium JCVIHMP022, version 2.01: 136 reactions and 39 genes.

1. myristoyl-1-acylglycerol-3-phosphate O-acyltransferase, EC 2.3.1.51
   1-tetradecanoyl-sn-glycerol 3-phosphate + Tetradecanoyl-CoA (n-C14:0CoA) -> CoA + 1,2-ditetradecanoyl-sn-glycerol 3-phosphate  (cytosol)
   Genes: HMPREF9003_RS10285 or WP_003845088.1 or WP_003839648.1 or HMPREF9003_RS03435

2. CDP-diacylglycerol synthetase (n-C14:0), EC 2.7.7.41
   CTP + H+ + 1,2-ditetradecanoyl-sn-glycerol 3-phosphate -> CDP-1,2-ditetradecanoylglycerol + Diphosphate  (cytosol)
   Genes: HMPREF9003_RS00725 or WP_003843661.1

3. Phosphatidylglycerol synthase (n-C14:0), EC 2.7.8.5
   CDP-1,2-ditetradecanoylglycerol + Glycerol 3-phosphate -> CMP + H+ + Phosphatidylglycerophosphate (ditetradecanoyl, n-C14:0)  (cytosol)
   Genes: HMPREF9003_RS00645 or WP_003843692.1 or HMPREF9003_RS03385 or HMPREF9003_RS00670 or WP_003841467.1

4. palmitoyl-1-acylglycerol-3-phosphate O-acyltransferase, EC 2.3.1.51
   1-hexadecanoyl-sn-glycerol 3-phosphate + Palmitoyl-CoA (n-C16:0CoA) -> CoA + 1,2-dihexadecanoyl-sn-glycerol 3-phosphate  (cytosol)
   Genes: HMPREF9003_RS03435 or WP_003839648.1 or WP_003845088.1 or HMPREF9003_RS10285

5. CDP-diacylglycerol synthetase (n-C16:0), EC 2.7.7.41
   CTP + H+ + 1,2-dihexadecanoyl-sn-glycerol 3-phosphate -> CDP-1,2-dihexadecanoylglycerol + Diphosphate  (cytosol)
   Genes: HMPREF9003_RS00725 or WP_003843661.1

6. Phosphatidylglycerol synthase (n-C16:0), EC 2.7.8.5
   CDP-1,2-dihexadecanoylglycerol + Glycerol 3-phosphate -> CMP + H+ + Phosphatidylglycerophosphate (dihexadecanoyl, n-C16:0)  (cytosol)
   Genes: WP_003843692.1 or HMPREF9003_RS00645 or WP_003841467.1 or HMPREF9003_RS00670 or HMPREF9003_RS03385

7. anteisopentadecanoyl-1-acylglycerol-3-phosphate O-acyltransferase, EC 2.3.1.51
   1-anteisopentadecanoyl-sn-glycerol 3-phosphate (12-methyl-tetradecanoyl, anteiso-C15) + fa4coa,Anteiso-C15:0 CoA Anteisopentadecanoyl-CoA -> CoA + H+ + 1,2-dianteisopentadecanoyl-sn-glycerol 3-phosphate (12-methyl-tetradecanoyl, anteiso-C15)  (cytosol)
   Genes: WP_003845088.1 or HMPREF9003_RS10285 or WP_003839648.1 or HMPREF9003_RS03435

8. anteisopentadecanoyl-phosphatidate cytidylyltransferase, EC 2.7.7.41
   CTP + H+ + 1,2-dianteisopentadecanoyl-sn-glycerol 3-phosphate (12-methyl-tetradecanoyl, anteiso-C15) -> CDP-1,2-dianteisopentadecanoylglycerol (12-methyl-tetradecanoyl, anteiso-C15) + Diphosphate  (cytosol)
   Genes: HMPREF9003_RS00725 or WP_003843661.1

9. anteisopentadecanoyl-CDPdiacylglycerolsn-glycerol-3-phosphate 3-phosphatidyltransferase, EC 2.7.8.5
   CDP-1,2-dianteisopentadecanoylglycerol (12-methyl-tetradecanoyl, anteiso-C15) + Glycerol 3-phosphate -> CMP + H+ + Phosphatidylglycerophosphate (12-methyl-tetradecanoyl, anteiso-C15)  (cytosol)
   Genes: WP_003843692.1 or HMPREF9003_RS00645 or WP_003841467.1 or HMPREF9003_RS00670 or HMPREF9003_RS03385

10. isotetradecanoyl-1-acylglycerol-3-phosphate O-acyltransferase, EC 2.3.1.51
   1-isotetradecanoyl-sn-glycerol 3-phosphate (12-methyl-tridecanoyl, iso-C14) + fa1coa,Iso-C14:0 CoA Isotetradecanoyl-CoA -> CoA + H+ + 1,2-diisotetradecanoyl-sn-glycerol 3-phosphate (12-methyl-tridecanoyl, iso-C14)  (cytosol)
   Genes: WP_003845088.1 or HMPREF9003_RS10285 or WP_003839648.1 or HMPREF9003_RS03435

11. isotetradecanoyl-phosphatidate cytidylyltransferase, EC 2.7.7.41
   CTP + H+ + 1,2-diisotetradecanoyl-sn-glycerol 3-phosphate (12-methyl-tridecanoyl, iso-C14) -> CDP-1,2-diisotetradecanoylglycerol (12-methyl-tridecanoyl, iso-C14) + Diphosphate  (cytosol)
   Genes: HMPREF9003_RS00725 or WP_003843661.1

12. isotetradecanoyl-CDPdiacylglycerolsn-glycerol-3-phosphate 3-phosphatidyltransferase, EC 2.7.8.5
   CDP-1,2-diisotetradecanoylglycerol (12-methyl-tridecanoyl, iso-C14) + Glycerol 3-phosphate -> CMP + H+ + Phosphatidylglycerophosphate (12-methyltridecanoyl, iso-C14)  (cytosol)
   Genes: WP_003843692.1 or HMPREF9003_RS00645 or WP_003841467.1 or HMPREF9003_RS00670 or HMPREF9003_RS03385

13. isopentadecanoyl-1-acylglycerol-3-phosphate O-acyltransferase, EC 2.3.1.51
   1-isopentadecanoyl-sn-glycerol 3-phosphate (13-methyl-tetradecanoyl, iso-C15) + fa3coa,Iso-C15:0 CoA Isopentadecanoyl-CoA -> CoA + H+ + 1,2-diisopentadecanoyl-sn-glycerol 3-phosphate (13-methyl-tetradecanoyl, iso-C15)  (cytosol)
   Genes: WP_003845088.1 or HMPREF9003_RS10285 or WP_003839648.1 or HMPREF9003_RS03435

14. isopentadecanoyl-phosphatidate cytidylyltransferase, EC 2.7.7.41
   CTP + H+ + 1,2-diisopentadecanoyl-sn-glycerol 3-phosphate (13-methyl-tetradecanoyl, iso-C15) -> CDP-1,2-diisopentadecanoylglycerol (13-methyl-tetradecanoyl, iso-C15) + Diphosphate  (cytosol)
   Genes: HMPREF9003_RS00725 or WP_003843661.1

15. isopentadecanoyl-CDPdiacylglycerolsn-glycerol-3-phosphate 3-phosphatidyltransferase, EC 2.7.8.5
   CDP-1,2-diisopentadecanoylglycerol (13-methyl-tetradecanoyl, iso-C15) + Glycerol 3-phosphate -> CMP + H+ + Phosphatidylglycerophosphate (13-methyltetradecanoyl, iso-C15)  (cytosol)
   Genes: WP_003843692.1 or HMPREF9003_RS00645 or WP_003841467.1 or HMPREF9003_RS00670 or HMPREF9003_RS03385

16. isohexadecanoyl-1-acylglycerol-3-phosphate O-acyltransferase, EC 2.3.1.51
   1-isohexadecanoyl-sn-glycerol 3-phosphate (14-methyl-pentadecanoyl, iso-C16) + fa6coa,Iso-C16:0 CoA Isohexadecanoyl-CoA -> CoA + H+ + 1,2-diisohexadecanoyl-sn-glycerol 3-phosphate (14-methyl-pentadecanoyl, iso-C16)  (cytosol)
   Genes: WP_003845088.1 or HMPREF9003_RS10285 or HMPREF9003_RS03435 or WP_003839648.1

17. isohexadecanoyl-phosphatidate cytidylyltransferase, EC 2.7.7.41
   CTP + H+ + 1,2-diisohexadecanoyl-sn-glycerol 3-phosphate (14-methyl-pentadecanoyl, iso-C16) -> CDP-1,2-diisohexadecanoylglycerol (14-methyl-pentadecanoyl, iso-C16) + Diphosphate  (cytosol)
   Genes: WP_003843661.1 or HMPREF9003_RS00725

18. isohexadecanoyl-CDPdiacylglycerolsn-glycerol-3-phosphate 3-phosphatidyltransferase, EC 2.7.8.5
   CDP-1,2-diisohexadecanoylglycerol (14-methyl-pentadecanoyl, iso-C16) + Glycerol 3-phosphate -> CMP + H+ + Phosphatidylglycerophosphate (14-methylpentadecanoyl, iso-C16)  (cytosol)
   Genes: WP_003843692.1 or HMPREF9003_RS00645 or WP_003841467.1 or HMPREF9003_RS00670 or HMPREF9003_RS03385

19. 1-tetradecanoyl-sn-glycerol 3-phosphate O-acyltransferase (n-C12:0), EC 2.3.1.51
   1-acyl-sn-glycerol 3-phosphate(2-) + Dodecanoyl-ACP (n-C12:0ACP) -> acyl carrier protein + 1,2-didodecanoyl-sn-glycerol 3-phosphate  (cytosol)
   Genes: WP_003839648.1 or HMPREF9003_RS03435 or HMPREF9003_RS10285 or WP_003845088.1

20. CDP-diacylglycerol synthetase (n-C12:0), EC 2.7.7.41
   CTP + H+ + 1,2-didodecanoyl-sn-glycerol 3-phosphate -> CDP-1,2-didodecanoylglycerol + Diphosphate  (cytosol)
   Genes: HMPREF9003_RS00725 or WP_003843661.1

21. Phosphatidylglycerol synthase (n-C12:0), EC 2.7.8.5
   CDP-1,2-didodecanoylglycerol + Glycerol 3-phosphate -> CMP + H+ + Phosphatidylglycerophosphate (didodecanoyl, n-C12:0)  (cytosol)
   Genes: HMPREF9003_RS03385 or HMPREF9003_RS00670 or WP_003841467.1 or HMPREF9003_RS00645 or WP_003843692.1

22. 1-tetradecanoyl-sn-glycerol 3-phosphate O-acyltransferase (n-C14:0), EC 2.3.1.51
   1-tetradecanoyl-sn-glycerol 3-phosphate + Myristoyl-ACP (n-C14:0ACP) -> acyl carrier protein + 1,2-ditetradecanoyl-sn-glycerol 3-phosphate  (cytosol)
   Genes: HMPREF9003_RS03435 or WP_003839648.1 or WP_003845088.1 or HMPREF9003_RS10285

23. 1-tetradec-7-enoyl-sn-glycerol 3-phosphate O-acyltransferase (n-C14:1), EC 2.3.1.51
   1-tetradec-7-enoyl-sn-glycerol 3-phosphate + cis-tetradec-7-enoyl-[acyl-carrier protein] (n-C14:1) -> acyl carrier protein + 1,2-ditetradec-7-enoyl-sn-glycerol 3-phosphate  (cytosol)
   Genes: WP_003845088.1 or HMPREF9003_RS10285 or HMPREF9003_RS03435 or WP_003839648.1

24. CDP-diacylglycerol synthetase (n-C14:1), EC 2.7.7.41
   CTP + H+ + 1,2-ditetradec-7-enoyl-sn-glycerol 3-phosphate -> CDP-1,2-ditetradec-7-enoylglycerol + Diphosphate  (cytosol)
   Genes: HMPREF9003_RS00725 or WP_003843661.1

25. Phosphatidylglycerol synthase (n-C14:1), EC 2.7.8.5
   CDP-1,2-ditetradec-7-enoylglycerol + Glycerol 3-phosphate -> CMP + H+ + Phosphatidylglycerophosphate (ditetradec-7-enoyl, n-C14:1)  (cytosol)
   Genes: HMPREF9003_RS00645 or WP_003843692.1 or HMPREF9003_RS03385 or HMPREF9003_RS00670 or WP_003841467.1

26. 1-hexadecanoyl-sn-glycerol 3-phosphate O-acyltransferase (n-C16:0), EC 2.3.1.51
   1-hexadecanoyl-sn-glycerol 3-phosphate + Palmitoyl-ACP (n-C16:0ACP) -> acyl carrier protein + 1,2-dihexadecanoyl-sn-glycerol 3-phosphate  (cytosol)
   Genes: HMPREF9003_RS03435 or WP_003839648.1 or HMPREF9003_RS10285 or WP_003845088.1

27. 1-hexadec-7-enoyl-sn-glycerol 3-phosphate O-acyltransferase (n-C16:1), EC 2.3.1.51
   1-hexadec-9-enoyl-sn-glycerol 3-phosphate + cis-hexadec-9-enoyl-[acyl-carrier protein] (n-C16:1) -> acyl carrier protein + 1,2-dihexadec-9-enoyl-sn-glycerol 3-phosphate  (cytosol)
   Genes: WP_003839648.1 or HMPREF9003_RS03435 or WP_003845088.1 or HMPREF9003_RS10285

28. CDP-diacylglycerol synthetase (n-C16:1), EC 2.7.7.41
   CTP + H+ + 1,2-dihexadec-9-enoyl-sn-glycerol 3-phosphate -> CDP-1,2-dihexadec-9-enoylglycerol + Diphosphate  (cytosol)
   Genes: WP_003843661.1 or HMPREF9003_RS00725

29. Phosphatidylglycerol synthase (n-C16:1), EC 2.7.8.5
   CDP-1,2-dihexadec-9-enoylglycerol + Glycerol 3-phosphate -> CMP + H+ + Phosphatidylglycerophosphate (dihexadec-9-enoyl, n-C16:1)  (cytosol)
   Genes: HMPREF9003_RS03385 or HMPREF9003_RS00670 or WP_003841467.1 or HMPREF9003_RS00645 or WP_003843692.1

30. 1-octadec-7-enoyl-sn-glycerol 3-phosphate O-acyltransferase (n-C18:1), EC 2.3.1.51
   1-octadec-11-enoyl-sn-glycerol 3-phosphate + cis-octadec-11-enoyl-[acyl-carrier protein] (n-C18:1) -> acyl carrier protein + 1,2-dioctadec-11-enoyl-sn-glycerol 3-phosphate  (cytosol)
   Genes: HMPREF9003_RS03435 or WP_003839648.1 or HMPREF9003_RS10285 or WP_003845088.1

31. CDP-diacylglycerol synthetase (n-C18:1), EC 2.7.7.41
   CTP + H+ + 1,2-dioctadec-11-enoyl-sn-glycerol 3-phosphate -> CDP-1,2-dioctadec-11-enoylglycerol + Diphosphate  (cytosol)
   Genes: WP_003843661.1 or HMPREF9003_RS00725

32. Phosphatidylglycerol synthase (n-C18:1), EC 2.7.8.5
   CDP-1,2-dioctadec-11-enoylglycerol + Glycerol 3-phosphate -> CMP + H+ + Phosphatidylglycerophosphate (dioctadec-11-enoyl, n-C18:1)  (cytosol)
   Genes: WP_003841467.1 or HMPREF9003_RS00670 or HMPREF9003_RS03385 or WP_003843692.1 or HMPREF9003_RS00645

33. N-Acyl-L-amino-acid amidohydrolase
   N-Acyl-L-amino acid + H2O <-> R total + H+ + L-2-Amino acid  (cytosol)
   Genes: WP_003845100.1

34. 1,2-Diacyl-3-beta-D-galactosyl-sn-glycerol acylhydrolase
   D-Galactosyldiacylglycerol + 2 H2O <-> Galactosylglycerol + 2 R total + 2 H+  (cytosol)
   Genes: WP_003842755.1

35. 2-Lysophosphatidylcholine acylhydrolase
   2 H2O + Phosphatidylcholine <-> R total 2 position + R total + sn-Glycero-3-phosphocholine + 2 H+  (cytosol)
   Genes: WP_003844508.1

36. L-2-Lysophosphatidylethanolamine aldehydohydrolase
   2-Acyl-sn-glycero-3-phosphoethanolamine + H2O <-> R total + sn-Glycero-3-phosphoethanolamine  (cytosol)
   Genes: WP_003844508.1

37. Glycerophosphodiester phosphodiesterase (Glycerophosphoethanolamine), EC 3.1.4.46
   sn-Glycero-3-phosphoethanolamine + H2O -> Ethanolamine + Glycerol 3-phosphate + H+  (cytosol)
   Genes: HMPREF9003_RS06610 or WP_003837794.1

38. glycerol-3-phosphate acyltransferase (C18:0), EC 2.3.1.15
   Glycerol 3-phosphate + Octadecanoyl-ACP (n-C18:0ACP) -> 1-octadecanoyl-sn-glycerol 3-phosphate + acyl carrier protein  (cytosol)

39. stearoyl-1-acylglycerol-3-phosphate O-acyltransferase, EC 2.3.1.51
   1-octadecanoyl-sn-glycerol 3-phosphate + Stearoyl-CoA (n-C18:0CoA) -> CoA + 1,2-dioctadecanoyl-sn-glycerol 3-phosphate  (cytosol)
   Genes: HMPREF9003_RS03435 or WP_003839648.1 or WP_003845088.1 or HMPREF9003_RS10285

40. CDP-diacylglycerol synthetase (n-C18:0), EC 2.7.7.41
   CTP + H+ + 1,2-dioctadecanoyl-sn-glycerol 3-phosphate -> CDP-1,2-dioctadecanoylglycerol + Diphosphate  (cytosol)
   Genes: WP_003843661.1 or HMPREF9003_RS00725

41. Phosphatidylglycerol synthase (n-C18:0), EC 2.7.8.5
   CDP-1,2-dioctadecanoylglycerol + Glycerol 3-phosphate -> CMP + H+ + Phosphatidylglycerophosphate (dioctadecanoyl, n-C18:0)  (cytosol)
   Genes: HMPREF9003_RS03385 or HMPREF9003_RS00670 or WP_003841467.1 or HMPREF9003_RS00645 or WP_003843692.1

42. phosphatidylglycerol phosphate phosphatase (n-C18:0), EC 3.1.3.27
   H2O + Phosphatidylglycerophosphate (dioctadecanoyl, n-C18:0) -> Phosphatidylglycerol (dioctadecanoyl, n-C18:0) + phosphate  (cytosol)

43. stearoyl-cardiolipin synthase, EC 2.7.8.-
   2 Phosphatidylglycerol (dioctadecanoyl, n-C18:0) <-> cardiolipin (tetraoctadecanoyl, n-C18:0) + Glycerol  (cytosol)

44. anteisoheptadecanoyl-cardiolipin synthase, EC 2.7.8.-
   2 Phosphatidylglycerol (14-methyl-hexadecanoyl, anteiso-C17) <-> cardiolipin (14-methyl-hexadecanoyl, anteiso-C17) + Glycerol  (cytosol)

45. isoheptadecanoyl-cardiolipin synthase, EC 2.7.8.-
   2 Phosphatidylglycerol (15-methyl-hexadecanoyl, iso-C17) <-> cardiolipin (15-methyl-hexadecanoyl, iso-C17) + Glycerol  (cytosol)

46. Phosphatidylserine syntase (n-C18:0), EC 2.7.8.8
   CDP-1,2-dioctadecanoylglycerol + L-serine -> CMP + H+ + phosphatidylserine (dioctadecanoyl, n-C18:0)  (cytosol)

47. Phosphatidylserine decarboxylase (n-C18:0), EC 4.1.1.65
   H+ + phosphatidylserine (dioctadecanoyl, n-C18:0) -> CO2 + phosphatidylethanolamine (dioctadecanoyl, n-C18:0)  (cytosol)

48. 1-octadecanoyl-sn-glycerol 3-phosphate O-acyltransferase (n-C18:0), EC 2.3.1.51
   1-octadecanoyl-sn-glycerol 3-phosphate + Octadecanoyl-ACP (n-C18:0ACP) -> acyl carrier protein + 1,2-dioctadecanoyl-sn-glycerol 3-phosphate  (cytosol)
   Genes: WP_003845088.1 or HMPREF9003_RS10285 or WP_003839648.1 or HMPREF9003_RS03435

49. Lysophospholipase L1 (2-acylglycerophosphotidate, n-C18:0), EC 3.1.1.5
   1-octadecanoyl-sn-glycerol 3-phosphate + H2O -> Glycerol 3-phosphate + H+ + octadecanoate (n-C18:0)  (cytosol)
   Genes: WP_003838042.1 or HMPREF9003_RS08275

50. anteisoheptadecanoyl-glycerol-3-phosphate O-acyltransferase, EC 2.3.1.15
   fa12coa,Anteiso-C17:0 CoA Anteisoheptadecanoyl-CoA + Glycerol 3-phosphate -> 1-anteisoheptadecanoyl-sn-glycerol 3-phosphate (14-methyl-hexadecanoyl, anteiso-C17) + CoA  (cytosol)

51. anteisoheptadecanoyl-1-acylglycerol-3-phosphate O-acyltransferase, EC 2.3.1.51
   1-anteisoheptadecanoyl-sn-glycerol 3-phosphate (14-methyl-hexadecanoyl, anteiso-C17) + fa12coa,Anteiso-C17:0 CoA Anteisoheptadecanoyl-CoA -> CoA + 1,2-dianteisoheptadecanoyl-sn-glycerol 3-phosphate (14-methyl-hexadecanoyl, anteiso-C17)  (cytosol)
   Genes: WP_003845088.1 or HMPREF9003_RS10285 or WP_003839648.1 or HMPREF9003_RS03435

52. anteisoheptadecanoyl-phosphatidate cytidylyltransferase, EC 2.7.7.41
   CTP + H+ + 1,2-dianteisoheptadecanoyl-sn-glycerol 3-phosphate (14-methyl-hexadecanoyl, anteiso-C17) -> CDP-1,2-dianteisoheptadecanoylglycerol (14-methyl-hexadecanoyl, anteiso-C17) + Diphosphate  (cytosol)
   Genes: WP_003843661.1 or HMPREF9003_RS00725

53. anteisoheptadecanoyl-CDPdiacylglycerolsn-glycerol-3-phosphate 3-phosphatidyltransferase, EC 2.7.8.5
   CDP-1,2-dianteisoheptadecanoylglycerol (14-methyl-hexadecanoyl, anteiso-C17) + Glycerol 3-phosphate -> CMP + H+ + Phosphatidylglycerophosphate (14-methyl-hexadecanoyl, anteiso-C17)  (cytosol)
   Genes: WP_003843692.1 or HMPREF9003_RS00645 or WP_003841467.1 or HMPREF9003_RS03385 or HMPREF9003_RS00670

54. anteisoheptadecanoyl-Phosphatidylglycerophosphate phosphohydrolase, EC 3.1.3.27
   H2O + Phosphatidylglycerophosphate (14-methyl-hexadecanoyl, anteiso-C17) -> Phosphatidylglycerol (14-methyl-hexadecanoyl, anteiso-C17) + phosphate  (cytosol)

55. anteisoheptadecanoyl-CDPdiacylglycerol-serine O-phosphatidyltransferase, EC 2.7.8.8
   CDP-1,2-dianteisoheptadecanoylglycerol (14-methyl-hexadecanoyl, anteiso-C17) + L-serine -> CMP + H+ + Phosphatidylserine (14-methyl-hexadecanoyl, anteiso-C17)  (cytosol)

56. anteisoheptadecanoyl-phosphatidylserine decarboxylase, EC 4.1.1.65
   H+ + Phosphatidylserine (14-methyl-hexadecanoyl, anteiso-C17) -> CO2 + Phosphatidylethanolamine (14-methyl-hexadecanoyl, anteiso-C17)  (cytosol)

57. isoheptadecanoyl-glycerol-3-phosphate O-acyltransferase, EC 2.3.1.15
   Glycerol 3-phosphate + fa11coa, Iso-C17:0 CoA Isoheptadecanoyl-CoA -> 1-isoheptadecanoyl-sn-glycerol 3-phosphate (15-methyl-hexadecanoyl, iso-C17) + CoA  (cytosol)

58. isoheptadecanoyl-1-acylglycerol-3-phosphate O-acyltransferase, EC 2.3.1.51
   1-isoheptadecanoyl-sn-glycerol 3-phosphate (15-methyl-hexadecanoyl, iso-C17) + fa11coa, Iso-C17:0 CoA Isoheptadecanoyl-CoA -> CoA + 1,2-diisoheptadecanoyl-sn-glycerol 3-phosphate (15-methyl-hexadecanoyl, iso-C17)  (cytosol)
   Genes: WP_003839648.1 or HMPREF9003_RS03435 or WP_003845088.1 or HMPREF9003_RS10285

59. isoheptadecanoyl-phosphatidate cytidylyltransferase, EC 2.7.7.41
   CTP + H+ + 1,2-diisoheptadecanoyl-sn-glycerol 3-phosphate (15-methyl-hexadecanoyl, iso-C17) -> CDP-1,2-diisoheptadecanoylglycerol (15-methyl-hexadecanoyl, iso-C17) + Diphosphate  (cytosol)
   Genes: WP_003843661.1 or HMPREF9003_RS00725

60. isoheptadecanoyl-CDPdiacylglycerolsn-glycerol-3-phosphate 3-phosphatidyltransferase, EC 2.7.8.5
   CDP-1,2-diisoheptadecanoylglycerol (15-methyl-hexadecanoyl, iso-C17) + Glycerol 3-phosphate -> CMP + H+ + Phosphatidylglycerophosphate (15-methyl-hexadecanoyl, iso-C17)  (cytosol)
   Genes: HMPREF9003_RS00645 or WP_003843692.1 or HMPREF9003_RS03385 or HMPREF9003_RS00670 or WP_003841467.1

61. isoheptadecanoyl-Phosphatidylglycerophosphate phosphohydrolase, EC 3.1.3.27
   H2O + Phosphatidylglycerophosphate (15-methyl-hexadecanoyl, iso-C17) -> Phosphatidylglycerol (15-methyl-hexadecanoyl, iso-C17) + phosphate  (cytosol)

62. isoheptadecanoyl-CDPdiacylglycerol-serine O-phosphatidyltransferase, EC 2.7.8.8
   CDP-1,2-diisoheptadecanoylglycerol (15-methyl-hexadecanoyl, iso-C17) + L-serine -> CMP + H+ + Phosphatidylserine (15-methyl-hexadecanoyl, iso-C17)  (cytosol)

63. isoheptadecanoyl-phosphatidylserine decarboxylase, EC 4.1.1.65
   H+ + Phosphatidylserine (15-methyl-hexadecanoyl, iso-C17) -> CO2 + Phosphatidylethanolamine (15-methyl-hexadecanoyl, iso-C17)  (cytosol)

64. glycerol-3-phosphate cytidylyltransferase, EC 2.7.7.39
   CTP + Glycerol 3-phosphate + H+ -> CDPglycerol + Diphosphate  (cytosol)

65. Glycerol-3-Phosphate Dehydrogenase (NAD), EC 1.1.1.94
   Glycerol 3-phosphate + NAD+ <-> Dihydroxyacetone phosphate + H+ + NADH  (cytosol)
   Genes: HMPREF9003_RS10290 or HMPREF9003_RS10290

66. Alkaline Phosphatase, EC 3.1.3.1
   Dihydroxyacetone phosphate + H2O -> glycerone + phosphate  (cytosol)
   Genes: WP_003844347.1 or HMPREF9003_RS05220

67. Acyl-CoA:glycerone-phosphate O-acyltransferase
   Acyl coenzyme A + Dihydroxyacetone phosphate <-> 1-acylglycerone 3-phosphate(2-) + CoA + H+  (cytosol)
   Genes: HMPREF9003_RS08750 or WP_003838694.1

68. glycerol-3-phosphate dehydrogenase (NADP), EC 1.1.1.94
   Glycerol 3-phosphate + NADP+ -> Dihydroxyacetone phosphate + H+ + NADPH  (cytosol)
   Genes: HMPREF9003_RS10290 or HMPREF9003_RS10290

69. glycerol-3-phosphate dehydrogenase (ubiquinone-8), EC 1.1.99.5
   Glycerol 3-phosphate + Ubiquinone-8 -> Dihydroxyacetone phosphate + Ubiquinol-8  (cytosol)
   Genes: WP_003842774.1

70. glycerol 3 phosphate dehydrogenase FAD irreversible
   FAD + Glycerol 3-phosphate -> Dihydroxyacetone phosphate + FADH2  (cytosol)
   Genes: WP_003842774.1

71. Glycerophosphodiester glycerophosphohydrolase
   Glycerophosphodiester + H2O <-> Glycerol 3-phosphate + H+ + alcohol  (cytosol)
   Genes: WP_003837794.1

72. Glycerophosphodiester Phosphodiesterase (Glycerophosphocholine), EC 3.1.4.2, 3.1.4.46
   sn-Glycero-3-phosphocholine + H2O -> Choline + Glycerol 3-phosphate + H+  (cytosol)
   Genes: HMPREF9003_RS06610 or WP_003837794.1

73. Choline dehydrogenase (NADP)
   Choline + NADP+ <-> betaine aldehyde + H+ + NADPH  (cytosol)
   Genes: WP_003839768.1 or HMPREF9003_RS11010 or HMPREF9003_RS01380 or WP_003837381.1

74. diacylglycerol kinase (n-C12:0), EC 2.7.1.107
   1,2-Diacyl-sn-glycerol (didodecanoyl, n-C12:0) + ATP -> ADP + H+ + 1,2-didodecanoyl-sn-glycerol 3-phosphate  (cytosol)
   Genes: WP_003842569.1 or WP_003842609.1

75. diacylglycerol kinase (n-C14:0), EC 2.7.1.107
   1,2-Diacyl-sn-glycerol (ditetradecanoyl, n-C14:0) + ATP -> ADP + H+ + 1,2-ditetradecanoyl-sn-glycerol 3-phosphate  (cytosol)
   Genes: WP_003842569.1 or WP_003842609.1

76. diacylglycerol kinase (n-C14:1), EC 2.7.1.107
   1,2-Diacyl-sn-glycerol (ditetradec-7-enoyl, n-C14:1) + ATP -> ADP + H+ + 1,2-ditetradec-7-enoyl-sn-glycerol 3-phosphate  (cytosol)
   Genes: WP_003842569.1 or WP_003842609.1

77. diacylglycerol kinase (n-C16:0), EC 2.7.1.107
   1,2-Diacyl-sn-glycerol (dihexadecanoyl, n-C16:0) + ATP -> ADP + H+ + 1,2-dihexadecanoyl-sn-glycerol 3-phosphate  (cytosol)
   Genes: WP_003842569.1 or WP_003842609.1

78. diacylglycerol kinase (n-C16:1), EC 2.7.1.107
   1,2-Diacyl-sn-glycerol (dihexadec-9-enoyl, n-C16:1) + ATP -> ADP + H+ + 1,2-dihexadec-9-enoyl-sn-glycerol 3-phosphate  (cytosol)
   Genes: WP_003842569.1 or WP_003842609.1

79. diacylglycerol kinase (n-C18:0), EC 2.7.1.107
   1,2-Diacyl-sn-glycerol (dioctadecanoyl, n-C18:0) + ATP -> ADP + H+ + 1,2-dioctadecanoyl-sn-glycerol 3-phosphate  (cytosol)
   Genes: WP_003842569.1 or WP_003842609.1

80. diacylglycerol kinase (n-C18:1), EC 2.7.1.107
   1,2-Diacyl-sn-glycerol (dioctadec-11-enoyl, n-C18:1) + ATP -> ADP + H+ + 1,2-dioctadec-11-enoyl-sn-glycerol 3-phosphate  (cytosol)
   Genes: WP_003842569.1 or WP_003842609.1

81. Ethanolamine-Phosphate Cytidylyltransferase, EC 2.7.7.14
   (2-Aminoethyl)phosphonate + CTP + H+ -> CMP-2-aminoethylphosphonate + Diphosphate  (cytosol)
   Genes: HMPREF9003_RS00920

82. Glycerol 1,2-cyclic phosphate 2-glycerophosphohydrolase
   Glycerol 1,2-cyclic phosphate + H2O <-> DL-Glyceryl 1-phosphate  (cytosol)
   Genes: WP_003837794.1

83. 2-Acyl-sn-glycero-3-phosphocholine acylhydrolase
   2-Acyl-Sn-Glycero-3-Phosphocholine + H2O -> R total + sn-Glycero-3-phosphocholine + H+  (cytosol)
   Genes: WP_003844508.1

84. anteisoheptadecanoyl-Diacylglycerol kinase, EC 2.7.1.107
   1,2-Dianteisoheptadecanoyl-sn-glycerol + ATP -> ADP + H+ + 1,2-dianteisoheptadecanoyl-sn-glycerol 3-phosphate (14-methyl-hexadecanoyl, anteiso-C17)  (cytosol)
   Genes: WP_003842569.1 or WP_003842609.1

85. anteisopentadecanoyl-Diacylglycerol kinase, EC 2.7.1.107
   1,2-Dianteisopentadecanoyl-sn-glycerol + ATP -> ADP + H+ + 1,2-dianteisopentadecanoyl-sn-glycerol 3-phosphate (12-methyl-tetradecanoyl, anteiso-C15)  (cytosol)
   Genes: WP_003842569.1 or WP_003842609.1

86. isoheptadecanoyl-Diacylglycerol kinase, EC 2.7.1.107
   1,2-Diisoheptadecanoyl-sn-glycerol + ATP -> ADP + H+ + 1,2-diisoheptadecanoyl-sn-glycerol 3-phosphate (15-methyl-hexadecanoyl, iso-C17)  (cytosol)
   Genes: WP_003842609.1 or WP_003842569.1

87. isohexadecanoyl-Diacylglycerol kinase, EC 2.7.1.107
   1,2-Diisohexadecanoyl-sn-glycerol + ATP -> ADP + H+ + 1,2-diisohexadecanoyl-sn-glycerol 3-phosphate (14-methyl-pentadecanoyl, iso-C16)  (cytosol)
   Genes: WP_003842609.1 or WP_003842569.1

88. isopentadecanoyl-Diacylglycerol kinase, EC 2.7.1.107
   1,2-Diisopentadecanoyl-sn-glycerol + ATP -> ADP + H+ + 1,2-diisopentadecanoyl-sn-glycerol 3-phosphate (13-methyl-tetradecanoyl, iso-C15)  (cytosol)
   Genes: WP_003842609.1 or WP_003842569.1

89. isotetradecanoyl-Diacylglycerol kinase, EC 2.7.1.107
   1,2-Diisotetradecanoyl-sn-glycerol + ATP -> ADP + H+ + 1,2-diisotetradecanoyl-sn-glycerol 3-phosphate (12-methyl-tridecanoyl, iso-C14)  (cytosol)
   Genes: WP_003842569.1 or WP_003842609.1

90. Lysolecithin 2,3-acylmutase
   2-Acyl-Sn-Glycero-3-Phosphocholine <-> lysophosphatidylcholine  (cytosol)
   Genes: WP_003841153.1 or HMPREF9003_RS07020

91. Lysophospholipase
   H2O + lysophosphatidylcholine -> R total + sn-Glycero-3-phosphocholine + H+  (cytosol)
   Genes: WP_003844508.1

92. Lysophospholipase L1 (2-acylglycerophosphotidate, n-C12:0), EC 3.1.1.5
   1-acyl-sn-glycerol 3-phosphate(2-) + H2O -> laurate + Glycerol 3-phosphate + H+  (cytosol)
   Genes: WP_003838042.1 or HMPREF9003_RS08275

93. Lysophospholipase L1 (2-acylglycerophosphotidate, n-C14:0), EC 3.1.1.5
   1-tetradecanoyl-sn-glycerol 3-phosphate + H2O -> Glycerol 3-phosphate + H+ + tetradecanoate (n-C14:0)  (cytosol)
   Genes: WP_003838042.1 or HMPREF9003_RS08275

94. Lysophospholipase L1 (2-acylglycerophosphotidate, n-C14:1), EC 3.1.1.5
   1-tetradec-7-enoyl-sn-glycerol 3-phosphate + H2O -> Glycerol 3-phosphate + H+ + tetradecenoate (n-C14:1)  (cytosol)
   Genes: WP_003838042.1 or HMPREF9003_RS08275

95. Lysophospholipase L1 (2-acylglycerophosphotidate, n-C16:0), EC 3.1.1.5
   1-hexadecanoyl-sn-glycerol 3-phosphate + H2O -> Glycerol 3-phosphate + H+ + Hexadecanoate (n-C16:0)  (cytosol)
   Genes: WP_003838042.1 or HMPREF9003_RS08275

96. Lysophospholipase L1 (2-acylglycerophosphotidate, n-C16:1), EC 3.1.1.5
   1-hexadec-9-enoyl-sn-glycerol 3-phosphate + H2O -> Glycerol 3-phosphate + H+ + Hexadecenoate (n-C16:1)  (cytosol)
   Genes: WP_003838042.1 or HMPREF9003_RS08275

97. Lysophospholipase L1 (2-acylglycerophosphotidate, n-C18:1), EC 3.1.1.5
   1-octadec-11-enoyl-sn-glycerol 3-phosphate + H2O -> Glycerol 3-phosphate + H+ + octadecenoate (n-C18:1)  (cytosol)
   Genes: WP_003838042.1 or HMPREF9003_RS08275

98. Lysophospholipase L1 (2-acylglycerophosphoethanolamine, n-C12:0), EC 3.1.1.5
   1-Acyl-sn-glycero-3-phosphoethanolamine (n-C12:0) + H2O -> laurate + sn-Glycero-3-phosphoethanolamine + H+  (cytosol)
   Genes: WP_003838042.1 or HMPREF9003_RS08275

99. Lysophospholipase L1 (2-acylglycerophosphoethanolamine, n-C14:0), EC 3.1.1.5
   1-Acyl-sn-glycero-3-phosphoethanolamine (n-C14:0) + H2O -> sn-Glycero-3-phosphoethanolamine + H+ + tetradecanoate (n-C14:0)  (cytosol)
   Genes: WP_003838042.1 or HMPREF9003_RS08275

100. Lysophospholipase L1 (2-acylglycerophosphoethanolamine, n-C14:1), EC 3.1.1.5
   1-Acyl-sn-glycero-3-phosphoethanolamine (n-C14:1) + H2O -> sn-Glycero-3-phosphoethanolamine + H+ + tetradecenoate (n-C14:1)  (cytosol)
   Genes: WP_003838042.1 or HMPREF9003_RS08275

101. Lysophospholipase L1 (2-acylglycerophosphoethanolamine, n-C16:0), EC 3.1.1.5
   1-Acyl-sn-glycero-3-phosphoethanolamine (n-C16:0) + H2O -> sn-Glycero-3-phosphoethanolamine + H+ + Hexadecanoate (n-C16:0)  (cytosol)
   Genes: WP_003838042.1 or HMPREF9003_RS08275

102. Lysophospholipase L1 (2-acylglycerophosphoethanolamine, n-C16:1), EC 3.1.1.5
   1-Acyl-sn-glycero-3-phosphoethanolamine (n-C16:1) + H2O -> sn-Glycero-3-phosphoethanolamine + H+ + Hexadecenoate (n-C16:1)  (cytosol)
   Genes: WP_003838042.1 or HMPREF9003_RS08275

103. Lysophospholipase L1 (2-acylglycerophosphoethanolamine, n-C18:0), EC 3.1.1.5
   1-Acyl-sn-glycero-3-phosphoethanolamine (n-C18:0) + H2O -> sn-Glycero-3-phosphoethanolamine + H+ + octadecanoate (n-C18:0)  (cytosol)
   Genes: WP_003838042.1 or HMPREF9003_RS08275

104. Lysophospholipase L1 (2-acylglycerophosphoethanolamine, n-C18:1), EC 3.1.1.5
   1-Acyl-sn-glycero-3-phosphoethanolamine (n-C18:1) + H2O -> sn-Glycero-3-phosphoethanolamine + H+ + octadecenoate (n-C18:1)  (cytosol)
   Genes: WP_003838042.1 or HMPREF9003_RS08275

105. Lysophospholipase L1 (2-acylglycerophosphoglycerol, n-C12:0), EC 3.1.1.5
   1-Acyl-sn-glycero-3-phosphoglycerol (n-C12:0) + H2O -> laurate + Glycerophosphoglycerol + H+  (cytosol)
   Genes: WP_003838042.1 or HMPREF9003_RS08275

106. Glycerophosphodiester phosphodiesterase (Glycerophosphoglycerol), EC 3.1.4.46
   Glycerophosphoglycerol + H2O -> Glycerol 3-phosphate + Glycerol + H+  (cytosol)
   Genes: HMPREF9003_RS06610

107. Lysophospholipase L1 (2-acylglycerophosphoglycerol, n-C14:0), EC 3.1.1.5
   1-Acyl-sn-glycero-3-phosphoglycerol (n-C14:0) + H2O -> Glycerophosphoglycerol + H+ + tetradecanoate (n-C14:0)  (cytosol)
   Genes: WP_003838042.1 or HMPREF9003_RS08275

108. Lysophospholipase L1 (2-acylglycerophosphoglycerol, n-C14:1), EC 3.1.1.5
   1-Acyl-sn-glycero-3-phosphoglycerol (n-C14:1) + H2O -> Glycerophosphoglycerol + H+ + tetradecenoate (n-C14:1)  (cytosol)
   Genes: WP_003838042.1 or HMPREF9003_RS08275

109. Lysophospholipase L1 (2-acylglycerophosphoglycerol, n-C16:0), EC 3.1.1.5
   1-Acyl-sn-glycero-3-phosphoglycerol (n-C16:0) + H2O -> Glycerophosphoglycerol + H+ + Hexadecanoate (n-C16:0)  (cytosol)
   Genes: WP_003838042.1 or HMPREF9003_RS08275

110. Lysophospholipase L1 (2-acylglycerophosphoglycerol, n-C16:1), EC 3.1.1.5
   1-Acyl-sn-glycero-3-phosphoglycerol (n-C16:1) + H2O -> Glycerophosphoglycerol + H+ + Hexadecenoate (n-C16:1)  (cytosol)
   Genes: WP_003838042.1 or HMPREF9003_RS08275

111. Lysophospholipase L1 (2-acylglycerophosphoglycerol, n-C18:0), EC 3.1.1.5
   1-Acyl-sn-glycero-3-phosphoglycerol (n-C18:0) + H2O -> Glycerophosphoglycerol + H+ + octadecanoate (n-C18:0)  (cytosol)
   Genes: WP_003838042.1 or HMPREF9003_RS08275

112. Lysophospholipase L1 (2-acylglycerophosphoglycerol, n-C18:1), EC 3.1.1.5
   1-Acyl-sn-glycero-3-phosphoglycerol (n-C18:1) + H2O -> Glycerophosphoglycerol + H+ + octadecenoate (n-C18:1)  (cytosol)
   Genes: WP_003838042.1 or HMPREF9003_RS08275

113. Lysophospholipase L2 (2-acylglycerophosphotidate, n-C12:0), EC 3.1.1.5
   2-dodecanoyl-sn-glycerol 3-phosphate + H2O -> laurate + Glycerol 3-phosphate + 2 H+  (cytosol)
   Genes: WP_003838042.1 or HMPREF9003_RS08275

114. Lysophospholipase L2 (2-acylglycerophosphotidate, n-C14:0), EC 3.1.1.5
   2-tetradecanoyl-sn-glycerol 3-phosphate + H2O -> Glycerol 3-phosphate + 2 H+ + tetradecanoate (n-C14:0)  (cytosol)
   Genes: WP_003838042.1 or HMPREF9003_RS08275

115. Lysophospholipase L2 (2-acylglycerophosphotidate, n-C14:1), EC 3.1.1.5
   2-tetradec-7-enoyl-sn-glycerol 3-phosphate + H2O -> Glycerol 3-phosphate + 2 H+ + tetradecenoate (n-C14:1)  (cytosol)
   Genes: WP_003838042.1 or HMPREF9003_RS08275

116. Lysophospholipase L2 (2-acylglycerophosphotidate, n-C16:0), EC 3.1.1.5
   2-hexadecanoyl-sn-glycerol 3-phosphate + H2O -> Glycerol 3-phosphate + 2 H+ + Hexadecanoate (n-C16:0)  (cytosol)
   Genes: WP_003838042.1 or HMPREF9003_RS08275

117. Lysophospholipase L2 (2-acylglycerophosphotidate, n-C16:1), EC 3.1.1.5
   2-hexadec-9-enoyl-sn-glycerol 3-phosphate + H2O -> Glycerol 3-phosphate + 2 H+ + Hexadecenoate (n-C16:1)  (cytosol)
   Genes: WP_003838042.1 or HMPREF9003_RS08275

118. Lysophospholipase L2 (2-acylglycerophosphotidate, n-C18:0), EC 3.1.1.5
   2-octadecanoyl-sn-glycerol 3-phosphate + H2O -> Glycerol 3-phosphate + 2 H+ + octadecanoate (n-C18:0)  (cytosol)
   Genes: WP_003838042.1 or HMPREF9003_RS08275

119. Lysophospholipase L2 (2-acylglycerophosphotidate, n-C18:1), EC 3.1.1.5
   2-octadec-11-enoyl-sn-glycerol 3-phosphate + H2O -> Glycerol 3-phosphate + 2 H+ + octadecenoate (n-C18:1)  (cytosol)
   Genes: WP_003838042.1 or HMPREF9003_RS08275

120. Lysophospholipase L2 (2-acylglycerophosphoethanolamine, n-C12:0), EC 3.1.1.5
   2-Acyl-sn-glycero-3-phosphoethanolamine (n-C12:0) + H2O -> laurate + sn-Glycero-3-phosphoethanolamine + H+  (cytosol)
   Genes: WP_003838042.1 or HMPREF9003_RS08275

121. Lysophospholipase L2 (2-acylglycerophosphoethanolamine, n-C14:0), EC 3.1.1.5
   2-Acyl-sn-glycero-3-phosphoethanolamine (n-C14:0) + H2O -> sn-Glycero-3-phosphoethanolamine + H+ + tetradecanoate (n-C14:0)  (cytosol)
   Genes: WP_003838042.1 or HMPREF9003_RS08275

122. Lysophospholipase L2 (2-acylglycerophosphoethanolamine, n-C14:1), EC 3.1.1.5
   2-Acyl-sn-glycero-3-phosphoethanolamine (n-C14:1) + H2O -> sn-Glycero-3-phosphoethanolamine + H+ + tetradecenoate (n-C14:1)  (cytosol)
   Genes: WP_003838042.1 or HMPREF9003_RS08275

123. Lysophospholipase L2 (2-acylglycerophosphoethanolamine, n-C16:0), EC 3.1.1.5
   2-Acyl-sn-glycero-3-phosphoethanolamine (n-C16:0) + H2O -> sn-Glycero-3-phosphoethanolamine + H+ + Hexadecanoate (n-C16:0)  (cytosol)
   Genes: WP_003838042.1 or HMPREF9003_RS08275

124. Lysophospholipase L2 (2-acylglycerophosphoethanolamine, n-C16:1), EC 3.1.1.5
   2-Acyl-sn-glycero-3-phosphoethanolamine (n-C16:1) + H2O -> sn-Glycero-3-phosphoethanolamine + H+ + Hexadecenoate (n-C16:1)  (cytosol)
   Genes: WP_003838042.1 or HMPREF9003_RS08275

125. Lysophospholipase L2 (2-acylglycerophosphoethanolamine, n-C18:0), EC 3.1.1.5
   2-Acyl-sn-glycero-3-phosphoethanolamine (n-C18:0) + H2O -> sn-Glycero-3-phosphoethanolamine + H+ + octadecanoate (n-C18:0)  (cytosol)
   Genes: WP_003838042.1 or HMPREF9003_RS08275

126. Lysophospholipase L2 (2-acylglycerophosphoethanolamine, n-C18:1), EC 3.1.1.5
   2-Acyl-sn-glycero-3-phosphoethanolamine (n-C18:1) + H2O -> sn-Glycero-3-phosphoethanolamine + H+ + octadecenoate (n-C18:1)  (cytosol)
   Genes: WP_003838042.1 or HMPREF9003_RS08275

127. Lysophospholipase L2 (2-acylglycerophosphoglycerol, n-C12:0), EC 3.1.1.5
   2-Acyl-sn-glycero-3-phosphoglycerol (n-C12:0) + H2O -> laurate + Glycerophosphoglycerol + H+  (cytosol)
   Genes: WP_003838042.1 or HMPREF9003_RS08275

128. Lysophospholipase L2 (2-acylglycerophosphoglycerol, n-C14:0), EC 3.1.1.5
   2-Acyl-sn-glycero-3-phosphoglycerol (n-C14:0) + H2O -> Glycerophosphoglycerol + H+ + tetradecanoate (n-C14:0)  (cytosol)
   Genes: WP_003838042.1 or HMPREF9003_RS08275

129. Lysophospholipase L2 (2-acylglycerophosphoglycerol, n-C14:1), EC 3.1.1.5
   2-Acyl-sn-glycero-3-phosphoglycerol (n-C14:1) + H2O -> Glycerophosphoglycerol + H+ + tetradecenoate (n-C14:1)  (cytosol)
   Genes: WP_003838042.1 or HMPREF9003_RS08275

130. Lysophospholipase L2 (2-acylglycerophosphoglycerol, n-C16:0), EC 3.1.1.5
   2-Acyl-sn-glycero-3-phosphoglycerol (n-C16:0) + H2O -> Glycerophosphoglycerol + H+ + Hexadecanoate (n-C16:0)  (cytosol)
   Genes: WP_003838042.1 or HMPREF9003_RS08275

131. Lysophospholipase L2 (2-acylglycerophosphoglycerol, n-C16:1), EC 3.1.1.5
   2-Acyl-sn-glycero-3-phosphoglycerol (n-C16:1) + H2O -> Glycerophosphoglycerol + H+ + Hexadecenoate (n-C16:1)  (cytosol)
   Genes: WP_003838042.1 or HMPREF9003_RS08275

132. Lysophospholipase L2 (2-acylglycerophosphoglycerol, n-C18:0), EC 3.1.1.5
   2-Acyl-sn-glycero-3-phosphoglycerol (n-C18:0) + H2O -> Glycerophosphoglycerol + H+ + octadecanoate (n-C18:0)  (cytosol)
   Genes: WP_003838042.1 or HMPREF9003_RS08275

133. Lysophospholipase L2 (2-acylglycerophosphoglycerol, n-C18:1), EC 3.1.1.5
   2-Acyl-sn-glycero-3-phosphoglycerol (n-C18:1) + H2O -> Glycerophosphoglycerol + H+ + octadecenoate (n-C18:1)  (cytosol)
   Genes: WP_003838042.1 or HMPREF9003_RS08275

134. CTP:N-methylethanolamine-phosphate cytidylyltransferase
   N-methylethanolaminium phosphate(1-) + CTP + H+ <-> CDP-N-methylethanolamine + Diphosphate  (cytosol)
   Genes: HMPREF9003_RS10760 or WP_034255774.1 or WP_034255913.1 or HMPREF9003_RS06220

135. Phosphoethanolamine Cytidyltransferase, EC 2.7.7.14
   CTP + O-phosphonatoethanaminium(1-) + H+ -> CDP-ethanolamine(1-) + Diphosphate  (cytosol)
   Genes: HMPREF9003_RS00920

136. Alkyl Acylglycerol Phosphoethanolamine Transferase
   1-alkyl 2-acylglycerol + CDP-ethanolamine(1-) + H+ -> 1-alkyl 2-acylglycerol 3-phosphoethanolamine + CMP + H2O  (cytosol)
   Genes: WP_003841362.1 or HMPREF9003_RS08480

Subsystem: Glycerophospholipid metabolism